Path2Models BMID000000142529: Pantothenate and CoA biosynthesis
Organism: Clostridium acetobutylicum (strain EA 2018)
19 reactions and 21 genes.
The model assigns no subsystems; reactions are grouped by the KEGG pathway of their KEGG reaction, so a group may be only a fragment of its pathway. Arrows are two-way because the pipeline did not curate directions.

1. pyruvate:pyruvate acetaldehydetransferase (decarboxylating) (MNXR392_i), EC 2.2.1.6, 4.1.3.18
   H(+) + 2 pyruvate ⇌ CO(2) + 2-acetyllactate  (intracellular)
   Genes: CEA_G3173 or CEA_G3180 or CEA_G3659

2. 2,3-Dihydroxy-3-methylbutanoate:NADP+ oxidoreductase (isomerizing) (MNXR3145_i), EC 1.1.1.86
   H(+) + 2-acetyllactate + NADPH ⇌ NADP(+) + 2,3-dihydroxy-3-methylbutanoate  (intracellular)
   Genes: CEA_G0092

3. 2,3-Dihydroxy-3-methylbutanoate hydro-lyase (MNXR1535_i), EC 4.2.1.9
   2,3-dihydroxy-3-methylbutanoate ⇌ H2O + 3-methyl-2-oxobutanoate  (intracellular)
   Genes: CEA_G3174 or CEA_G3611

4. L-Valine:2-oxoglutarate aminotransferase (MNXR32586_i), EC 2.6.1.42, 2.6.1.6
   3-methyl-2-oxobutanoate + L-glutamate ⇌ L-valine zwitterion + 2-oxoglutarate  (intracellular)
   Genes: CEA_G1495 or CEA_G2240

5. 5,10-Methylenetetrahydrofolate:3-methyl-2-oxobutanoate hydroxymethyltransferase (MNXR3626_i), EC 2.1.2.11
   (6R)-5,10-methylenetetrahydrofolate + H2O + 3-methyl-2-oxobutanoate ⇌ (6S)-5,6,7,8-tetrahydrofolate + 2-dehydropantoate  (intracellular)
   Genes: CEA_G2921

6. (R)-Pantoate:NADP+ 2-oxidoreductase (MNXR1788_i), EC 1.1.1.169
   H(+) + NADPH + 2-dehydropantoate ⇌ NADP(+) + (R)-pantoate  (intracellular)
   Genes: CEA_G1620 or CEA_G2944 or CEA_G3614

7. (R)-Pantoate:beta-alanine ligase (AMP-forming) (MNXR4088_i), EC 6.3.2.1
   H(+) + diphosphate(3-) + AMP + (R)-pantothenate ⇌ beta-alanine zwitterion + ATP + (R)-pantoate  (intracellular)
   Genes: CEA_G2922

8. L-aspartate 1-carboxy-lyase (beta-alanine-forming) (MNXR855_i), EC 4.1.1.11, 4.1.1.15
   H(+) + L-aspartate(1-) ⇌ CO(2) + beta-alanine zwitterion  (intracellular)
   Genes: CEA_G2923

9. Pantothenate amidohydrolase (MNXR6078_i), EC 3.5.1.22
   H2O + (R)-pantothenate ⇌ beta-alanine zwitterion + (R)-pantoate  (intracellular)
   Genes: CEA_G2922

10. N-[(R)-4'-Phosphopantothenoyl]-L-cysteine carboxy-lyase (MNXR4382_i), EC 4.1.1.36
   H(+) + N-[(R)-4-phosphonatopantothenoyl]-L-cysteinate ⇌ CO(2) + D-pantetheine 4'-phosphate  (intracellular)
   Genes: CEA_G1733

11. ATP:pantothenate 4'-phosphotransferase (MNXR5843_i), EC 2.7.1.33, 2.7.1.34
   H(+) + D-pantetheine 4'-phosphate + ADP ⇌ pantetheine + ATP  (intracellular)
   Genes: CEA_G3204

12. ATP:pantetheine-4'-phosphate adenylyltransferase (MNXR4514_i), EC 2.7.7.3
   H(+) + ATP + D-pantetheine 4'-phosphate ⇌ diphosphate(3-) + 3'-dephospho-CoA(2-)  (intracellular)
   Genes: CEA_G1751

13. ATP:dephospho-CoA 3'-phosphotransferase (MNXR1772_i), EC 2.7.1.24
   H(+) + CoA + ADP ⇌ ATP + 3'-dephospho-CoA(2-)  (intracellular)
   Genes: CEA_G1110

14. Dephospho-CoA nucleotidohydrolase (MNXR1773_i), EC 3.6.1.9
   H2O + 3'-dephospho-CoA(2-) ⇌ 2 H(+) + AMP + D-pantetheine 4'-phosphate  (intracellular)
   Genes: CEA_G1751

15. (R)-4'-Phosphopantothenate:L-cysteine ligase (MNXR4401_i), EC 6.3.2.5
   H(+) + diphosphate(3-) + AMP + N-[(R)-4-phosphonatopantothenoyl]-L-cysteinate ⇌ ATP + (R)-4'-phosphopantothenate + L-cysteine zwitterion  (intracellular)
   Genes: CEA_G1733

16. (R)-4'-Phosphopantothenate:L-cysteine ligase (MNXR4400_i), EC 6.3.2.5
   (R)-4'-phosphopantothenate + L-cysteine zwitterion + CTP(3-) ⇌ H(+) + diphosphate(3-) + CMP + N-[(R)-4-phosphonatopantothenoyl]-L-cysteinate  (intracellular)
   Genes: CEA_G1733

17. ATP:pantothenate 4'-phosphotransferase (MNXR15661_i), EC 2.7.1.33
   H(+) + N-[(R)-4-phosphonatopantothenoyl]-L-cysteinate + ADP ⇌ ATP + N-[(R)-pantothenoyl]-L-cysteinate  (intracellular)
   Genes: CEA_G3204

18. ATP:pantothenate 4'-phosphotransferase (MNXR4362_i), EC 2.7.1.33
   H(+) + (R)-4'-phosphopantothenate + ADP ⇌ ATP + (R)-pantothenate  (intracellular)
   Genes: CEA_G3204

19. CoA:apo-[acyl-carrier-protein] pantetheinephosphotransferase (MNXR35618_i), EC 2.7.8.-, 2.7.8.7
   CoA + apo-[acyl-carrier protein] ⇌ adenosine 3',5'-bisphosphate + holo-[acyl-carrier protein]  (intracellular)
   Genes: CEA_G0500 or CEA_G1343 or CEA_G2021